Pathway: Pinene, camphor and geraniol degradation - Salmonella enterica subsp. enterica serovar Paratyphi A AKU12601
KEGG pathway sek00907
Organism: Salmonella enterica subsp. enterica serovar Paratyphi A AKU12601 (Prokaryotes > Bacteria > Enterobacteria > Salmonella)
Derived from the reference map by orthology, which does not show that the pathway is active here.
Class: Metabolism > Metabolism of terpenoids and polyketides

[Reactions]
- Geraniol => Geranial. Geraniol + NADP+ <=> Geranial + NADPH + H+ (R03581, EC 1.1.1.183). Catalysed by alcohol/geraniol dehydrogenase (NADP+): SSPA3983.
- 7-Methyl-3-oxo-6-octenoyl-CoA => 5-Methylhex-4-enoyl-CoA. 7-Methyl-3-oxo-6-octenoyl-CoA + CoA <=> 5-Methylhex-4-enoyl-CoA + Acetyl-CoA (R08091, EC 2.3.1.16). Catalysed by acetyl-CoA acyltransferase: SSPA0439, SSPA3559.
- (2E)-5-Methylhexa-2,4-dienoyl-CoA => 3-Hydroxy-5-methylhex-4-enoyl-CoA. (2E)-5-Methylhexa-2,4-dienoyl-CoA + H2O <=> 3-Hydroxy-5-methylhex-4-enoyl-CoA (R08093, EC 4.2.1.17). Catalysed by 3-hydroxyacyl-CoA dehydrogenase / enoyl-CoA hydratase / 3-hydroxybutyryl-CoA epimerase: SSPA0440; 3-hydroxyacyl-CoA dehydrogenase / enoyl-CoA hydratase / 3-hydroxybutyryl-CoA epimerase / enoyl-CoA isomerase: SSPA3560.
- 3-Hydroxy-5-methylhex-4-enoyl-CoA => 5-Methyl-3-oxo-4-hexenoyl-CoA. 3-Hydroxy-5-methylhex-4-enoyl-CoA + NAD+ <=> 5-Methyl-3-oxo-4-hexenoyl-CoA + NADH + H+ (R08094, EC 1.1.1.35). Catalysed by 3-hydroxyacyl-CoA dehydrogenase / enoyl-CoA hydratase / 3-hydroxybutyryl-CoA epimerase: SSPA0440; 3-hydroxyacyl-CoA dehydrogenase / enoyl-CoA hydratase / 3-hydroxybutyryl-CoA epimerase / enoyl-CoA isomerase: SSPA3560.
- 5-Methyl-3-oxo-4-hexenoyl-CoA => 3-Methylcrotonyl-CoA. 5-Methyl-3-oxo-4-hexenoyl-CoA + CoA <=> 3-Methylcrotonyl-CoA + Acetyl-CoA (R08095, EC 2.3.1.16). Catalysed by acetyl-CoA acyltransferase: SSPA0439, SSPA3559.
- cis-2-Methyl-5-isopropylhexa-2,5-dienoyl-CoA => 3-Hydroxy-2,6-dimethyl-5-methylene-heptanoyl-CoA. cis-2-Methyl-5-isopropylhexa-2,5-dienoyl-CoA + H2O <=> 3-Hydroxy-2,6-dimethyl-5-methylene-heptanoyl-CoA (R06411, EC 4.2.1.17). Catalysed by 3-hydroxyacyl-CoA dehydrogenase / enoyl-CoA hydratase / 3-hydroxybutyryl-CoA epimerase: SSPA0440; 3-hydroxyacyl-CoA dehydrogenase / enoyl-CoA hydratase / 3-hydroxybutyryl-CoA epimerase / enoyl-CoA isomerase: SSPA3560.
- trans-2-Methyl-5-isopropylhexa-2,5-dienoyl-CoA => 3-Hydroxy-2,6-dimethyl-5-methylene-heptanoyl-CoA. trans-2-Methyl-5-isopropylhexa-2,5-dienoyl-CoA + H2O <=> 3-Hydroxy-2,6-dimethyl-5-methylene-heptanoyl-CoA (R06412, EC 4.2.1.17). Catalysed by 3-hydroxyacyl-CoA dehydrogenase / enoyl-CoA hydratase / 3-hydroxybutyryl-CoA epimerase: SSPA0440; 3-hydroxyacyl-CoA dehydrogenase / enoyl-CoA hydratase / 3-hydroxybutyryl-CoA epimerase / enoyl-CoA isomerase: SSPA3560.
- Nerol => cis-Citral. Nerol + NADP+ <=> cis-Citral + NADPH + H+ (R08083, EC 1.1.1.183). Catalysed by alcohol/geraniol dehydrogenase (NADP+): SSPA3983.
